TanH1_transposed_filled_constrained (YahyaFarooqi/AntiGEM): Amino acids and related molecules
Organism: Bacillus subtilis subsp. subtilis str. 168
11 reactions and 12 genes.
The model file names no subsystems; reactions are grouped by the subsystem or pathway that their identifiers have in BiGG, VMH, KEGG or MetaCyc, so a group may be only a fragment of its pathway.

1. Tetrahydrodipicolinate acetyltransferase (APATi), EC 2.3.1.-, 2.3.1.89
   Acetyl-CoA + H2O + 2,3,4,5-Tetrahydrodipicolinate -> N Acetyl L 2 amino 6 oxopimelate + CoA  (cytosol)
   Genes: dapH [BSU14180]

2. Acetyl L L diaminopimelate aminotransferase (APTA1i)
   N Acetyl L 2 amino 6 oxopimelate + L-Glutamate -> N6 Acetyl LL 2 6 diaminopimelate + 2-Oxoglutarate  (cytosol)
   Genes: dapX [BSU14000]

3. N6 acetyl LL 2 6 diaminoheptanedioate amidohydrolase (ADPDA)
   N6 Acetyl LL 2 6 diaminopimelate + H2O <-> LL-2,6-Diaminoheptanedioate + Acetate  (cytosol)
   Genes: dapI [BSU14190]

4. Histidinol phosphate transaminase (HSTPTr), EC 2.6.1.9
   L-Glutamate + 3-(Imidazol-4-yl)-2-oxopropyl phosphate <-> 2-Oxoglutarate + H+ + L-Histidinol phosphate  (cytosol)
   Genes: hisH [BSU34890] or hisC [BSU22620]

5. Imidazole glycerol 3 phosphate synthase (IG3PS_1), EC 4.1.3.-, 2.4.2.-
   L-Glutamine + 5-[(5-phospho-1-deoxyribulos-1-ylamino)methylideneamino]-1-(5-phosphoribosyl)imidazole-4-carboxamide -> 5-Amino-1-(5-Phospho-D-ribosyl)imidazole-4-carboxamide + D-erythro-1-(Imidazol-4-yl)glycerol 3-phosphate + L-Glutamate + 2 H+  (cytosol)
   Genes: hisF [BSU34870]

6. Imidazoleglycerol phosphate dehydratase (IGPDH_1), EC 4.2.1.19
   D-erythro-1-(Imidazol-4-yl)glycerol 3-phosphate + H+ -> H2O + 3-(Imidazol-4-yl)-2-oxopropyl phosphate  (cytosol)
   Genes: hisB [BSU34900]

7. Ornithine transacetylase (ORNTAC_1), EC 2.3.1.35
   N2-Acetyl-L-ornithine + L-Glutamate <-> N-Acetyl-L-glutamate + L Ornithine  (cytosol)
   Genes: argJ [BSU11200]

8. Ornithine carbamoyltransferase (OCBT_1), EC 2.1.3.3
   Carbamoyl phosphate + L Ornithine <-> L-Citrulline + H+ + Phosphate  (cytosol)
   Genes: argF [BSU11250]

9. Isoleucine dehydrogenase (ILEDHr), EC 1.4.1.20, 1.4.1.9
   H2O + L-Isoleucine + NAD+ <-> R 2 Oxo 3 methylpentanoate + H+ + NADH + Ammonium  (cytosol)
   Genes: bcd [BSU24080]

10. Dihydroxy acid dehydratase  2 3 dihydroxy 3 methylpentanoate (DHAD3)
   (R)-2,3-Dihydroxy-3-methylpentanoate -> R 2 Oxo 3 methylpentanoate + H2O  (cytosol)
   Genes: ilvD [BSU21870]

11. Phosphoribosyl AMP cyclohydrolase (PRAMPC_1), EC 3.5.4.19
   H2O + H+ + 1-(5-Phosphoribosyl)-AMP -> 1-(5-Phosphoribosyl)-5-[(5-phosphoribosylamino)methylideneamino]imidazole-4-carboxamide  (cytosol)
   Genes: hisIE [BSU34860]